# Pentose phosphate pathway - Pseudoalteromonas sp. MM1
KEGG pathway psmm00030
Organism: Pseudoalteromonas sp. MM1 (Prokaryotes > Bacteria > other Gammaproteobacteria > Pseudoalteromonas)
Derived from the reference map by orthology, which does not show that the pathway is active here.
Class: Metabolism > Carbohydrate metabolism

Pentose phosphate pathway (Pentose phosphate cycle) (module M00004, complete in this genome)
Step 1: beta-D-Glucose 6-phosphate => D-Glucono-1,5-lactone 6-phosphate. beta-D-Glucose 6-phosphate + NADP+ <=> D-Glucono-1,5-lactone 6-phosphate + NADPH + H+ (R02736, EC 1.1.1.363, 1.1.1.49). Catalysed by glucose-6-phosphate 1-dehydrogenase: zwf (PspMM1_20640). Alternatively: beta-D-Glucose 6-phosphate + NAD+ <=> D-Glucono-1,5-lactone 6-phosphate + NADH + H+ (R10907, EC 1.1.1.363). Catalysed by glucose-6-phosphate 1-dehydrogenase: zwf.
Step 2: D-Glucono-1,5-lactone 6-phosphate => 6-Phospho-D-gluconate. D-Glucono-1,5-lactone 6-phosphate + H2O <=> 6-Phospho-D-gluconate (R02035, EC 3.1.1.31). Catalysed by 6-phosphogluconolactonase: pgl (PspMM1_20630); 6-phosphogluconolactonase: PspMM1_18050.
Step 3: 6-Phospho-D-gluconate => D-Ribulose 5-phosphate. 6-Phospho-D-gluconate + NADP+ <=> D-Ribulose 5-phosphate + CO2 + NADPH + H+ (R01528, EC 1.1.1.44). Catalysed by 6-phosphogluconate dehydrogenase: gnd (PspMM1_14930). Alternatively: 6-Phospho-D-gluconate + NAD+ <=> D-Ribulose 5-phosphate + CO2 + NADH + H+ (R10221, EC 1.1.1.343). Catalysed by 6-phosphogluconate dehydrogenase: gnd.
Step 4: D-Ribulose 5-phosphate <=> D-Xylulose 5-phosphate (R01529, EC 5.1.3.1). Catalysed by ribulose-phosphate 3-epimerase: PspMM1_03340.
Step 5: From the product of step 3: D-Ribulose 5-phosphate <=> D-Ribose 5-phosphate. D-Ribose 5-phosphate <=> D-Ribulose 5-phosphate (R01056, EC 5.3.1.6). Catalysed by ribose 5-phosphate isomerase A: rpiA (PspMM1_24790).
Step 6: D-Ribose 5-phosphate + D-Xylulose 5-phosphate <=> Sedoheptulose 7-phosphate + D-Glyceraldehyde 3-phosphate. Sedoheptulose 7-phosphate + D-Glyceraldehyde 3-phosphate <=> D-Ribose 5-phosphate + D-Xylulose 5-phosphate (R01641, EC 2.2.1.1). Catalysed by transketolase: tktA (PspMM1_24750).
Step 7: Sedoheptulose 7-phosphate + D-Glyceraldehyde 3-phosphate <=> D-Erythrose 4-phosphate + D-Fructose 6-phosphate (R08575, EC 2.2.1.2). Catalysed by transaldolase: tal (PspMM1_05990).
Step 8: D-Erythrose 4-phosphate + D-Xylulose 5-phosphate <=> D-Fructose 6-phosphate + D-Glyceraldehyde 3-phosphate. D-Fructose 6-phosphate + D-Glyceraldehyde 3-phosphate <=> D-Erythrose 4-phosphate + D-Xylulose 5-phosphate (R01067, EC 2.2.1.1). Catalysed by transketolase: tktA.
Step 9: D-Fructose 6-phosphate <=> alpha-D-Glucose 6-phosphate. alpha-D-Glucose 6-phosphate <=> D-Fructose 6-phosphate (R13199, EC 5.3.1.9). Catalysed by glucose-6-phosphate isomerase: pgi (PspMM1_20650).
Step 10: alpha-D-Glucose 6-phosphate <=> beta-D-Glucose 6-phosphate (R02739, EC 5.3.1.9). Catalysed by glucose-6-phosphate isomerase: pgi.

Entner-Doudoroff pathway, glucose-6P => glyceraldehyde-3P + pyruvate (module M00008, complete in this genome)
Step 1: beta-D-Glucose 6-phosphate => D-Glucono-1,5-lactone 6-phosphate. Reaction R02736 (zwf), as in step 1 of module M00004.
Step 2: D-Glucono-1,5-lactone 6-phosphate => 6-Phospho-D-gluconate. Reaction R02035 (pgl, PspMM1_18050), as in step 2 of module M00004.
Step 3: 6-Phospho-D-gluconate => 2-Dehydro-3-deoxy-6-phospho-D-gluconate. 6-Phospho-D-gluconate <=> 2-Dehydro-3-deoxy-6-phospho-D-gluconate + H2O (R02036, EC 4.2.1.12). Catalysed by phosphogluconate dehydratase: edd (PspMM1_14460).
Step 4: 2-Dehydro-3-deoxy-6-phospho-D-gluconate <=> D-Glyceraldehyde 3-phosphate + Pyruvate (R05605, EC 4.1.2.14). Catalysed by 2-dehydro-3-deoxyphosphogluconate aldolase / (4S)-4-hydroxy-2-oxoglutarate aldolase: kgdA (PspMM1_13990), PspMM1_14470, kdgA (PspMM1_18370), eda (PspMM1_21140).

Further reactions
* D-Fructose 1,6-bisphosphate <=> D-Glyceraldehyde 3-phosphate. D-Fructose 1,6-bisphosphate <=> Glycerone phosphate + D-Glyceraldehyde 3-phosphate (R01068, EC 4.1.2.13). Catalysed by fructose-bisphosphate aldolase, class II: PspMM1_21130, fba (PspMM1_25490), PspMM1_38340.
* D-Ribose 5-phosphate <=> 5-Phospho-alpha-D-ribose 1-diphosphate. ATP + D-Ribose 5-phosphate <=> AMP + 5-Phospho-alpha-D-ribose 1-diphosphate (R01049, EC 2.7.6.1). Catalysed by ribose-phosphate pyrophosphokinase: prs_1 (PspMM1_21580), prs_2 (PspMM1_26270).
* 2-Dehydro-3-deoxy-D-gluconate => 2-Dehydro-3-deoxy-6-phospho-D-gluconate. ATP + 2-Dehydro-3-deoxy-D-gluconate <=> ADP + 2-Dehydro-3-deoxy-6-phospho-D-gluconate (R01541, EC 2.7.1.45). Catalysed by 2-dehydro-3-deoxygluconokinase: kdgK (PspMM1_18180), PspMM1_21150.
* D-Fructose 1,6-bisphosphate => D-Fructose 6-phosphate. D-Fructose 1,6-bisphosphate + H2O <=> D-Fructose 6-phosphate + Orthophosphate (R00762, EC 3.1.3.11). Catalysed by fructose-1,6-bisphosphatase I: fbp_1 (PspMM1_21120), fbp_2 (PspMM1_27560), fbp_3 (PspMM1_38330).
* alpha-D-Glucose 6-phosphate <=> beta-D-Fructose 6-phosphate (R02740, EC 5.3.1.9). Catalysed by glucose-6-phosphate isomerase: pgi.
* D-Glycerate => 2-Phospho-D-glycerate. D-Glycerate + ATP <=> 2-Phospho-D-glycerate + ADP (R08572, EC 2.7.1.165). Catalysed by glycerate 2-kinase: PspMM1_27790.
* D-Glucono-1,5-lactone => D-Gluconic acid. D-Glucono-1,5-lactone + H2O <=> D-Gluconic acid (R01519, EC 3.1.1.17). Catalysed by gluconolactonase: gnl (PspMM1_18490).
* alpha-D-Ribose 1-phosphate <=> D-Ribose 5-phosphate (R01057, EC 5.4.2.2, 5.4.2.7). Catalysed by phosphoglucomutase: pgm (PspMM1_16890); phosphopentomutase: deoB (PspMM1_39350).
* 2-Deoxy-D-ribose 1-phosphate <=> 2-Deoxy-D-ribose 5-phosphate (R02749, EC 5.4.2.7). Catalysed by phosphopentomutase: deoB.
* 2-Deoxy-D-ribose 5-phosphate <=> D-Glyceraldehyde 3-phosphate. 2-Deoxy-D-ribose 5-phosphate <=> D-Glyceraldehyde 3-phosphate + Acetaldehyde (R01066, EC 4.1.2.4). Catalysed by deoxyribose-phosphate aldolase: deoC (PspMM1_02460).

Modules complete in this genome
* Pentose phosphate pathway (Pentose phosphate cycle) (M00004)
* PRPP biosynthesis, ribose-5P => PRPP (M00005)
* Pentose phosphate pathway, oxidative phase, glucose-6P => ribulose-5P (M00006)
* Pentose phosphate pathway, non-oxidative phase, fructose-6P => ribose-5P (M00007)
* Entner-Doudoroff pathway, glucose-6P => glyceraldehyde-3P + pyruvate (M00008)
